One subsystem of Path2Models BMID000000140900, a genome-scale metabolic model of Hyphomicrobium denitrificans (strain ATCC 51888 / DSM 1869 / NCIB 11706 / TK 0415): 3 reactions and 1 gene.
The model assigns no subsystems; reactions are grouped by the KEGG pathway of their KEGG reaction, so a group may be only a fragment of its pathway. Arrows are two-way because the pipeline did not curate directions.

1. D-Arginine:2-oxoglutarate aminotransferase, EC 2.6.1.21
   D-argininium(1+) + a 2-oxocarboxylate <=> 5-guanidino-2-oxopentanoate + a D-amino acid  (intracellular)
   Genes: Hden_1688

2. D-Ornithine:2-oxoglutarate aminotransferase, EC 2.6.1.21
   D-ornithinium(1+) + a 2-oxocarboxylate <=> 5-amino-2-oxopentanoic acid zwitterion + a D-amino acid  (intracellular)
   Genes: Hden_1688

3. D-Ornithine:oxygen oxidoreductase (deaminating), EC 1.4.3.3
   NH4(+) + 5-amino-2-oxopentanoic acid zwitterion + hydrogen peroxide <=> D-ornithinium(1+) + H2O + dioxygen  (intracellular)
   Genes: Hden_1688

Subsystem: D-Arginine and D-ornithine metabolism